UTI89 (PaulineGHG/aucomana): mannitol cycle
Organism: an organism or community that the file does not name
3 reactions and 4 genes.

1. mannitol-1-phosphate 5-dehydrogenase (MANNPDEHYDROG-RXN)
   D-mannitol 1-phosphate + NAD+ <-> H+ + β-D-fructofuranose 6-phosphate + NADH  (cytosol)
   Genes: UTI89_C4138

2. RXN-14515
   keto-D-fructose -> β-D-fructofuranose  (cytosol)

3. hypothetical protein (FRUCTOKINASE-RXN)
   β-D-fructofuranose + ATP -> H+ + β-D-fructofuranose 6-phosphate + ADP  (cytosol)
   Genes: (UTI89_C0415) or (UTI89_C3698 and UTI89_C3691)

Genes: UTI89_C0415, UTI89_C3698, UTI89_C3691, UTI89_C4138